One subsystem of Generic genome-scale metabolic model of Homo sapiens (QuantitativeBiology/ai-hackathon-humangem), a genome-scale metabolic model of Homo sapiens: 12 reactions and 15 genes.

reaction | equation | compartment | EC | gene rule | PMID
very-long-chain 3-oxoacyl-CoA synthase (heptadecanoyl-CoA) | H+ + heptadecanoyl-CoA + malonyl-CoA -> 3-oxononadecanoyl-CoA + CO2 + CoA | cytosol | 2.3.1.199 | ELOVL5 or ELOVL1 or ELOVL4 or ELOVL3 or ELOVL7 or ELOVL6 or ELOVL2 | 10479480
hydroxysteroid 17-beta dehydrogenase (3-oxononadecanoyl-CoA) | 3-oxononadecanoyl-CoA + H+ + NADPH -> 3-hydroxynonadecanoyl-CoA + NADP+ | cytosol | 1.1.1.330 | HSD17B12 | 10479480
very-long-chain (3R)-3-hydroxyacyl-CoA dehydratase (3-hydroxynonadecanoyl-CoA) | 3-hydroxynonadecanoyl-CoA -> (2E)-nonadecenoyl-CoA + H2O | cytosol | 4.2.1.134 | HACD3 or HIGD2A or HACD1 or HACD4 or HACD2 | 10479480
very-long-chain enoyl-CoA reductase ((2E)-nonadecenoyl-CoA) | (2E)-nonadecenoyl-CoA + H+ + NADPH -> NADP+ + nonadecanoyl-CoA | cytosol | 1.3.1.93 | TECR or TECRL | 10479480
very-long-chain 3-oxoacyl-CoA synthase (malonyl-CoA) | H+ + malonyl-CoA + nonadecanoyl-CoA -> 3-oxoheneicosanoyl-CoA + CO2 + CoA | cytosol | 2.3.1.199 | ELOVL5 or ELOVL1 or ELOVL4 or ELOVL3 or ELOVL7 or ELOVL6 or ELOVL2 | 10479480
hydroxysteroid 17-beta dehydrogenase (3-oxoheneicosanoyl-CoA) | 3-oxoheneicosanoyl-CoA + H+ + NADPH -> 3-hydroxyheneicosanoyl-CoA + NADP+ | cytosol | 1.1.1.330 | HSD17B12 | 10479480
very-long-chain (3R)-3-hydroxyacyl-CoA dehydratase (3-hydroxyheneicosanoyl-CoA) | 3-hydroxyheneicosanoyl-CoA -> (2E)-heneicosenoyl-CoA + H2O | cytosol | 4.2.1.134 | HACD3 or HIGD2A or HACD1 or HACD4 or HACD2 | 10479480
very-long-chain enoyl-CoA reductase ((2E)-heneicosenoyl-CoA) | (2E)-heneicosenoyl-CoA + H+ + NADPH -> heneicosanoyl-CoA + NADP+ | cytosol | 1.3.1.93 | TECR or TECRL | 10479480
very-long-chain 3-oxoacyl-CoA synthase (heneicosanoyl-CoA) | H+ + heneicosanoyl-CoA + malonyl-CoA -> 3-oxotricosanoyl-CoA + CO2 + CoA | cytosol | 2.3.1.199 | ELOVL5 or ELOVL1 or ELOVL4 or ELOVL3 or ELOVL7 or ELOVL6 or ELOVL2 | 10479480
hydroxysteroid 17-beta dehydrogenase (3-oxotricosanoyl-CoA) | 3-oxotricosanoyl-CoA + H+ + NADPH -> 3-hydroxytricosanoyl-CoA + NADP+ | cytosol | 1.1.1.330 | HSD17B12 | 10479480
very-long-chain (3R)-3-hydroxyacyl-CoA dehydratase (3-hydroxytricosanoyl-CoA) | 3-hydroxytricosanoyl-CoA -> (2E)-tricosenoyl-CoA + H2O | cytosol | 4.2.1.134 | HACD3 or HACD1 or HACD4 or HACD2 | 10479480
trans-2,3-enoyl-CoA reductase ((2E)-tricosenoyl-CoA) | (2E)-tricosenoyl-CoA + H+ + NADPH -> NADP+ + tricosanoyl-CoA | cytosol | 1.3.1.93 | TECR | 10479480

Subsystem: Fatty acid elongation (odd-chain)